One subsystem of bin37.mdl (vicru93/Community-scale-metabolic-modelling-in-AD), a genome-scale metabolic model of an organism or community that the file does not name: 7 reactions and 16 genes.
The model file names no subsystems; reactions are grouped by the subsystem or pathway that their identifiers have in BiGG, VMH, KEGG or MetaCyc, so a group may be only a fragment of its pathway.

1. L-lactate reversible transport via proton symport
   H+ [extracellular space] + L-Lactate [extracellular space] <=> H+ [cytosol] + L-Lactate [cytosol]
   Genes: bin37.fa_assembly.RAST.CDS.1298_mRNA and bin37.fa_assembly.RAST.CDS.1298
   MetaNetX MNXR101277

2. Proton sodium antiport
   H+ [cytosol] + Na+ [extracellular space] <=> H+ [extracellular space] + Na+ [cytosol]
   Genes: bin37.fa_assembly.RAST.CDS.2291_mRNA and bin37.fa_assembly.RAST.CDS.2291 and bin37.fa_assembly.RAST.CDS.2557_mRNA and bin37.fa_assembly.RAST.CDS.2557
   MetaNetX MNXR101803

3. Cobalt-ABC transport
   H2O [cytosol] + ATP [cytosol] + Co2+ [extracellular space] => ADP [cytosol] + Phosphate [cytosol] + H+ [cytosol] + Co2+ [cytosol]
   Genes: bin37.fa_assembly.RAST.CDS.2344 and bin37.fa_assembly.RAST.CDS.958_mRNA and bin37.fa_assembly.RAST.CDS.958 and bin37.fa_assembly.RAST.CDS.722_mRNA and bin37.fa_assembly.RAST.CDS.721 and bin37.fa_assembly.RAST.CDS.2344_mRNA and bin37.fa_assembly.RAST.CDS.722 and bin37.fa_assembly.RAST.CDS.721_mRNA and bin37.fa_assembly.RAST.CDS.724 and bin37.fa_assembly.RAST.CDS.724_mRNA
   MetaNetX MNXR96862

4. pyruvate reversible transport via proton symport
   Pyruvate [extracellular space] + H+ [extracellular space] <=> Pyruvate [cytosol] + H+ [cytosol]
   MetaNetX MNXR103385

5. O2 transport via diffusion
   O2 [extracellular space] => O2 [cytosol]
   MetaNetX MNXR102090

6. h2s transport (periplasm)
   H2S [cytosol] <=> H2S [extracellular space]
   MetaNetX MNXR100494

7. sulfite transport via diffusion (extracellular to periplasm)
   Sulfite [cytosol] <=> Sulfite [extracellular space]
   MetaNetX MNXR104460

Subsystem: Transport, extracellular